A KEGG organism pathway
Organism: Candidatus Mycobacterium wuenschmannii (Prokaryotes > Bacteria > Actinomycetota > Mycobacterium) (part 6 of 8)
Genes are placed on KEGG's reference pathway by orthology. The organism may not use every step.

[Further reactions]
2-Hydroxycyclohexane-1-carbonyl-CoA <=> 2-Oxocyclohexane-1-carbonyl-CoA. 2-Hydroxycyclohexane-1-carbonyl-CoA + NAD+ <=> 2-Oxocyclohexane-1-carbonyl-CoA + NADH + H+ (R05582, EC 1.1.1.-). Catalysed by 2-hydroxycyclohexanecarboxyl-CoA dehydrogenase: PT015_01420, PT015_13950, PT015_18685, PT015_24430.
L-Serine <=> Pyruvate. L-Serine <=> Pyruvate + Ammonia (R00220, EC 4.3.1.19). Catalysed by threonine dehydratase: ilvA.
3-Aminopropanal <=> beta-Alanine. 3-Aminopropanal + NAD+ + H2O <=> beta-Alanine + NADH + H+ (R00904, EC 1.2.1.3). Catalysed by aldehyde dehydrogenase (NAD+): PT015_00665, PT015_08985, PT015_09525, PT015_09945, PT015_10130, PT015_11110, PT015_13945, PT015_14910, PT015_18655, PT015_18980, PT015_19505, PT015_20175.
8-Amino-7-(carboxyamino)nonanoate <=> Dethiobiotin. 8-Amino-7-(carboxyamino)nonanoate + ATP <=> Dethiobiotin + ADP + Orthophosphate (R12934, EC 6.3.3.3). Catalysed by dethiobiotin synthetase: bioD.
D-Glucose 1-phosphate <=> CDP-glucose. CTP + D-Glucose 1-phosphate <=> Diphosphate + CDP-glucose (R00956, EC 2.7.7.33). Catalysed by glucose-1-phosphate cytidylyltransferase: PT015_12295.
1D-myo-Inositol 3-phosphate <=> myo-Inositol. 1D-myo-Inositol 3-phosphate + H2O <=> myo-Inositol + Orthophosphate (R01187, EC 3.1.3.25). Catalysed by myo-inositol-1(or 4)-monophosphatase: PT015_02730, PT015_04685, PT015_18205.
2-Oxo-2,3-dihydrofuran-5-acetate <=> 3-Oxoadipate. 2-Oxo-2,3-dihydrofuran-5-acetate + H2O <=> 3-Oxoadipate (R02991, EC 3.1.1.24). Catalysed by 3-oxoadipate enol-lactonase: PT015_01445.
sn-Glycerol 3-phosphate <=> 1-Acyl-sn-glycerol 3-phosphate. sn-Glycerol 3-phosphate + Acyl-CoA <=> 1-Acyl-sn-glycerol 3-phosphate + CoA (R00851, EC 2.3.1.15). Catalysed by glycerol-3-phosphate O-acyltransferase: PT015_08830.
1-Acyl-sn-glycerol 3-phosphate <=> Phosphatidate. Phosphatidate + CoA <=> 1-Acyl-sn-glycerol 3-phosphate + Acyl-CoA (R02241, EC 2.3.1.51). Catalysed by 1-acyl-sn-glycerol-3-phosphate acyltransferase: PT015_07050.
1,2-Diacyl-sn-glycerol <=> Triacylglycerol. Triacylglycerol + CoA <=> 1,2-Diacyl-sn-glycerol + Acyl-CoA (R02251, EC 2.3.1.20). Catalysed by wax synthase / diacylglycerol O-acyltransferase: PT015_07320, PT015_08840, PT015_13780, PT015_14685, PT015_14765, PT015_16525, PT015_19435, PT015_23190, PT015_23965; diacylglycerol O-acyltransferase / trehalose O-mycolyltransferase / mycolyltransferase Ag85: PT015_06025, PT015_16895, PT015_18770.
2,5-Dioxopentanoate <=> 2-Oxoglutarate. 2,5-Dioxopentanoate + NADP+ + H2O <=> 2-Oxoglutarate + NADPH + H+ (R00264, EC 1.2.1.3). Catalysed by aldehyde dehydrogenase (NAD+): PT015_00665, PT015_08985, PT015_09525, PT015_09945, PT015_10130, PT015_11110, PT015_13945, PT015_14910, PT015_18655, PT015_18980, PT015_19505, PT015_20175.
4-Isopropylbenzaldehyde <=> p-Cumate. 4-Isopropylbenzaldehyde + NAD+ + H2O <=> p-Cumate + NADH + H+ (R05235, EC 1.2.1.29). Catalysed by p-cumic aldehyde dehydrogenase: PT015_07275.
L-Arogenate <=> L-Phenylalanine. L-Arogenate <=> L-Phenylalanine + H2O + CO2 (R00691, EC 4.2.1.51). Catalysed by prephenate dehydratase: pheA.
L-Glutamate 5-semialdehyde <=> L-Glutamate. L-Glutamate 5-semialdehyde + NADP+ + H2O <=> L-Glutamate + NADPH + H+ (R13148, EC 1.2.1.88). Catalysed by 1-pyrroline-5-carboxylate dehydrogenase: pruA (PT015_11170).
Nitrite <=> Ammonia. Ammonia + 3 NAD+ + 2 H2O <=> Nitrite + 3 NADH + 3 H+ (R00787, EC 1.7.1.15). Catalysed by nitrite reductase (NADH) large subunit: nirB (PT015_04380); nitrite reductase (NADH) small subunit: nirD (PT015_04375).
UDP-alpha-D-galactose <=> UDP-alpha-D-galactofuranose (R00505, EC 5.4.99.9). Catalysed by UDP-galactopyranose mutase: glf (PT015_16920).
Hexadecanoic acid <=> Palmitoyl-CoA. ATP + Hexadecanoic acid + CoA <=> AMP + Palmitoyl-CoA + Diphosphate (R01280, EC 6.2.1.3). Catalysed by long-chain-fatty-acid---CoA ligase: PT015_07075, fadD4 (PT015_09735), PT015_09855, PT015_18470.
Ubiquinone + NADH + H+ => Ubiquinol + NAD+. Ubiquinone + NADH + H+ + 4 H+ <=> Ubiquinol + NAD+ + 4 H+ (R11945, EC 7.1.1.2). Catalysed by NADH-quinone oxidoreductase subunit A: PT015_00020; NADH-quinone oxidoreductase subunit B: PT015_00015; NADH-quinone oxidoreductase subunit C: PT015_00010; NADH-quinone oxidoreductase subunit D: nuoD (PT015_00005); NADH-quinone oxidoreductase subunit E: nuoE (PT015_24615); NADH-quinone oxidoreductase subunit F: nuoF (PT015_24610); NADH-quinone oxidoreductase subunit G: PT015_24605; NADH-quinone oxidoreductase subunit H: nuoH (PT015_24600); NADH-quinone oxidoreductase subunit I: nuoI (PT015_24595); NADH-quinone oxidoreductase subunit J: PT015_24590; NADH-quinone oxidoreductase subunit K: nuoK (PT015_24585); NADH-quinone oxidoreductase subunit L: nuoL (PT015_24580); NADH-quinone oxidoreductase subunit M: PT015_24575; NADH-quinone oxidoreductase subunit N: nuoN (PT015_24570).
D-Ribose 5-phosphate <=> 5-Phospho-alpha-D-ribose 1-diphosphate. ATP + D-Ribose 5-phosphate <=> AMP + 5-Phospho-alpha-D-ribose 1-diphosphate (R01049, EC 2.7.6.1). Catalysed by ribose-phosphate pyrophosphokinase: PT015_12345, PT015_24355.
D-Ribose 5-phosphate + D-Glyceraldehyde 3-phosphate + L-Glutamine <=> Pyridoxal phosphate. D-Ribose 5-phosphate + D-Glyceraldehyde 3-phosphate + L-Glutamine <=> Pyridoxal phosphate + L-Glutamate + 3 H2O + Orthophosphate (R10089, EC 4.3.3.6). Catalysed by pyridoxal 5'-phosphate synthase pdxS subunit: pdxS (PT015_03070); pyridoxal 5'-phosphate synthase pdxT subunit: pdxT (PT015_03080).
2-Oxoadipate <=> Glutaryl-CoA. 2-Oxoadipate + CoA + NAD+ <=> Glutaryl-CoA + CO2 + NADH + H+ (R01933, EC 1.2.1.-). Catalysed by dihydrolipoyl dehydrogenase: lpdA.
Malonyl-[acyl-carrier protein] + Hexadecanoyl-[acp] <=> 3-Oxostearoyl-[acp]. Hexadecanoyl-[acp] + Malonyl-[acyl-carrier protein] <=> 3-Oxostearoyl-[acp] + Acyl-carrier protein + CO2 (R07762, EC 2.3.1.-). Catalysed by fatty acid synthase, bacteria type: PT015_08960.
3-Oxostearoyl-[acp] <=> (3R)-3-Hydroxyoctadecanoyl-[acyl-carrier protein]. 3-Oxostearoyl-[acp] + NADPH + H+ <=> (3R)-3-Hydroxyoctadecanoyl-[acyl-carrier protein] + NADP+ (R07763, EC 1.1.1.100, 2.3.1.-). Catalysed by 3-oxoacyl-[acyl-carrier protein] reductase: PT015_00560, fabG, PT015_09870, PT015_10065, PT015_13255, PT015_14140, PT015_15085, PT015_15505, PT015_18580, PT015_19610, PT015_23095; fatty acid synthase, bacteria type: PT015_08960.
(3R)-3-Hydroxyoctadecanoyl-[acyl-carrier protein] <=> (2E)-Octadecenoyl-[acp]. (3R)-3-Hydroxyoctadecanoyl-[acyl-carrier protein] <=> (2E)-Octadecenoyl-[acp] + H2O (R07764, EC 2.3.1.-). Catalysed by fatty acid synthase, bacteria type: PT015_08960.
(2E)-Octadecenoyl-[acp] <=> Octadecanoyl-[acyl-carrier protein]. (2E)-Octadecenoyl-[acp] + NADH + H+ <=> Octadecanoyl-[acyl-carrier protein] + NAD+ (R07765, EC 1.3.1.9, 2.3.1.-). Catalysed by enoyl-[acyl-carrier protein] reductase II: PT015_17980; fatty acid synthase, bacteria type: PT015_08960.
Retinol <=> Retinal. Retinol + NAD+ <=> Retinal + NADH + H+ (R02124, EC 1.1.1.1). Catalysed by alcohol dehydrogenase: PT015_13415; S-(hydroxymethyl)glutathione dehydrogenase / alcohol dehydrogenase: PT015_14945; alcohol dehydrogenase, propanol-preferring: PT015_05805, PT015_19715.
CoA <=> Acyl-carrier protein. CoA + Apo-[acyl-carrier protein] <=> Adenosine 3',5'-bisphosphate + Acyl-carrier protein (R01625, EC 2.7.8.7). Catalysed by holo-[acyl-carrier protein] synthase: PT015_08955.
Pantetheine 4'-phosphate <=> Dephospho-CoA. Dephospho-CoA + H2O <=> Pantetheine 4'-phosphate + AMP (R03036, EC 3.6.1.9). Catalysed by nucleoside triphosphate diphosphatase: PT015_12130.
Hexadecanoyl-[acp] <=> Hexadecenoyl-[acyl-carrier protein]. Hexadecanoyl-[acp] + 2 Reduced ferredoxin + Oxygen + 2 H+ <=> Hexadecenoyl-[acyl-carrier protein] + 2 Oxidized ferredoxin + 2 H2O (R08161, EC 1.14.19.2). Catalysed by acyl-[acyl-carrier protein] desaturase: PT015_14465; acyl-[acyl-carrier protein] desaturase: PT015_11825.
Hexadecanoyl-[acp] <=> Palmitoyl-CoA. Hexadecanoyl-[acp] + CoA <=> Palmitoyl-CoA + Acyl-carrier protein (R10700, EC 2.3.1.-). Catalysed by fatty acid synthase, bacteria type: PT015_08960.
Acetoacetyl-CoA <=> Acetoacetate. Succinyl-CoA + Acetoacetate <=> Succinate + Acetoacetyl-CoA (R00410, EC 2.8.3.5). Catalysed by 3-oxoacid CoA-transferase: PT015_20275.
Acetoacetyl-CoA <=> (S)-3-Hydroxybutanoyl-CoA. (S)-3-Hydroxybutanoyl-CoA + NADP+ <=> Acetoacetyl-CoA + NADPH + H+ (R01976, EC 1.1.1.157). Catalysed by 3-hydroxybutyryl-CoA dehydrogenase: PT015_20980, PT015_24020.
(S)-3-Hydroxybutanoyl-CoA <=> (R)-3-Hydroxybutanoyl-CoA (R03276, EC 5.1.2.3). Catalysed by 3-hydroxyacyl-CoA dehydrogenase / enoyl-CoA hydratase / 3-hydroxybutyryl-CoA epimerase: PT015_13760.
3-Oxopropanoate <=> beta-Alanine. beta-Alanine + 2-Oxoglutarate <=> 3-Oxopropanoate + L-Glutamate (R00908, EC 2.6.1.19). Catalysed by 4-aminobutyrate aminotransferase / (S)-3-amino-2-methylpropionate transaminase / 5-aminovalerate transaminase: gabT.
Propanoyl-CoA <=> Propanoyl phosphate. Propanoyl-CoA + Orthophosphate <=> Propanoyl phosphate + CoA (R00921, EC 2.3.1.8). Catalysed by phosphate acetyltransferase: pta.
Propanoyl-CoA <=> 2-Methylacetoacetyl-CoA. Propanoyl-CoA + Acetyl-CoA <=> CoA + 2-Methylacetoacetyl-CoA (R00927, EC 2.3.1.16). Catalysed by acetyl-CoA acyltransferase: PT015_02155, PT015_09335, PT015_11430, PT015_14125, PT015_18080, PT015_19975.
2,5-Dichloro-4-oxohex-2-enedioate <=> 2,5-Dichloro-carboxymethylenebut-2-en-4-olide. 2,5-Dichloro-carboxymethylenebut-2-en-4-olide + H2O <=> 2,5-Dichloro-4-oxohex-2-enedioate (R06835, EC 3.1.1.45). Catalysed by carboxymethylenebutenolidase: PT015_02390, PT015_05990, PT015_06590, PT015_12175.
L-Glutamate <=> L-Glutamine. L-Glutamine + H2O <=> L-Glutamate + Ammonia (R00256, EC 3.5.1.2, 6.3.5.5). Catalysed by carbamoyl-phosphate synthase large subunit: carB; carbamoyl-phosphate synthase small subunit: carA; phosphoribosylformylglycinamidine synthase subunit PurQ / glutaminase: purQ.
L-Glutamate <=> D-Glutamate (R00260, EC 5.1.1.3). Catalysed by glutamate racemase: murI (PT015_09615).
2-Oxoglutarate <=> L-Glutamate. 2 L-Glutamate + NADP+ <=> L-Glutamine + 2-Oxoglutarate + NADPH + H+ (R00114, EC 1.4.1.13). Catalysed by glutamate synthase (NADPH) large chain: gltB; glutamate synthase (NADPH) small chain: PT015_17145.
L-Glutamate <=> (S)-1-Pyrroline-5-carboxylate. (S)-1-Pyrroline-5-carboxylate + NAD+ + 2 H2O <=> L-Glutamate + NADH + H+ (R00707, EC 1.2.1.88). Catalysed by 1-pyrroline-5-carboxylate dehydrogenase: pruA.
2-Oxoglutarate <=> L-Glutamate. L-Glutamate + NAD+ + H2O <=> 2-Oxoglutarate + Ammonia + NADH + H+ (R00243, EC 1.4.1.2). Catalysed by glutamate dehydrogenase: PT015_08805.
L-erythro-4-Hydroxyglutamate <=> L-1-Pyrroline-3-hydroxy-5-carboxylate. L-1-Pyrroline-3-hydroxy-5-carboxylate + NAD+ + 2 H2O <=> L-erythro-4-Hydroxyglutamate + NADH + H+ (R04444, EC 1.2.1.88). Catalysed by 1-pyrroline-5-carboxylate dehydrogenase: pruA.
L-erythro-4-Hydroxyglutamate <=> L-1-Pyrroline-3-hydroxy-5-carboxylate. L-1-Pyrroline-3-hydroxy-5-carboxylate + NADP+ + 2 H2O <=> L-erythro-4-Hydroxyglutamate + NADPH + H+ (R04445, EC 1.2.1.88). Catalysed by 1-pyrroline-5-carboxylate dehydrogenase: pruA.
L-erythro-4-Hydroxyglutamate <=> L-4-Hydroxyglutamate semialdehyde. L-erythro-4-Hydroxyglutamate + NADH + H+ <=> L-4-Hydroxyglutamate semialdehyde + NAD+ + H2O (R05051, EC 1.2.1.88). Catalysed by 1-pyrroline-5-carboxylate dehydrogenase: pruA.
Glyoxylate <=> Glycolate. Glycolate + Acceptor <=> Glyoxylate + Reduced acceptor (R00476, EC 1.1.99.14). Catalysed by glycolate dehydrogenase FAD-linked subunit: PT015_10560.
Pyruvate <=> (S)-Lactate. (S)-Lactate + 2 Ferricytochrome c <=> Pyruvate + 2 Ferrocytochrome c + 2 H+ (R00196, EC 1.1.2.3). Catalysed by L-lactate dehydrogenase (cytochrome): PT015_05905.
(S)-Lactate <=> Acetate. (S)-Lactate + Oxygen <=> Acetate + CO2 + H2O (R00319, EC 1.13.12.4). Catalysed by lactate 2-monooxygenase: PT015_01860.
Acetate <=> Acetyl adenylate. ATP + Acetate <=> Diphosphate + Acetyl adenylate (R00316, EC 6.2.1.1). Catalysed by acetyl-CoA synthetase: acs.
Acetyl adenylate <=> Acetyl-CoA. Acetyl adenylate + CoA <=> AMP + Acetyl-CoA (R00236, EC 6.2.1.1). Catalysed by acetyl-CoA synthetase: acs.
Acetaldehyde <=> Acetate. Acetaldehyde + NAD+ + H2O <=> Acetate + NADH + H+ (R00710, EC 1.2.1.3). Catalysed by aldehyde dehydrogenase (NAD+): PT015_00665, PT015_08985, PT015_09525, PT015_09945, PT015_10130, PT015_11110, PT015_13945, PT015_14910, PT015_18655, PT015_18980, PT015_19505, PT015_20175.
Acetaldehyde <=> Acetate. Acetaldehyde + NADP+ + H2O <=> Acetate + NADPH + H+ (R00711, EC 1.2.1.-). Catalysed by aldehyde dehydrogenase: PT015_20930.
Acetyl phosphate <=> Acetate. Acetyl phosphate + H2O <=> Acetate + Orthophosphate (R00317, EC 3.6.1.7). Catalysed by acylphosphatase: PT015_01685.
D-Alanine <=> D-Alanyl-D-alanine. ATP + 2 D-Alanine <=> ADP + Orthophosphate + D-Alanyl-D-alanine (R01150, EC 6.3.2.4). Catalysed by D-alanine-D-alanine ligase: PT015_01555, PT015_05875.
Pyruvate <=> Mercaptopyruvate. Mercaptopyruvate + Thioredoxin <=> Hydrogen sulfide + Pyruvate + Thioredoxin disulfide (R03105, EC 2.8.1.2). Catalysed by thiosulfate/3-mercaptopyruvate sulfurtransferase: PT015_13505, PT015_14530, PT015_23660.
L-Cysteine + [Enzyme]-cysteine <=> [Enzyme]-S-sulfanylcysteine. [Enzyme]-cysteine + L-Cysteine <=> [Enzyme]-S-sulfanylcysteine + L-Alanine (R07460, EC 2.8.1.7). Catalysed by cysteine desulfurase: PT015_01215.
3-Sulfino-L-alanine <=> Hypotaurine. 3-Sulfino-L-alanine <=> Hypotaurine + CO2 (R02466, EC 4.1.1.15). Catalysed by glutamate decarboxylase: PT015_22895.
Taurine <=> L-Cysteate. L-Cysteate <=> Taurine + CO2 (R01682, EC 4.1.1.15). Catalysed by glutamate decarboxylase: PT015_22895.
Phosphoenolpyruvate <=> Pyruvate. Nucleoside triphosphate + Pyruvate <=> NDP + Phosphoenolpyruvate (R02320, EC 2.7.1.40). Catalysed by pyruvate kinase: pyk.
Phosphoenolpyruvate <=> Enolpyruvoyl-2-diphospho-5'-guanosine. Phosphoenolpyruvate + GTP <=> Enolpyruvoyl-2-diphospho-5'-guanosine + Diphosphate (R12646, EC 2.7.7.105). Catalysed by 2-phospho-L-lactate/phosphoenolpyruvate guanylyltransferase: cofC.
Enolpyruvoyl-2-diphospho-5'-guanosine <=> Dehydro coenzyme F420-0. Enolpyruvoyl-2-diphospho-5'-guanosine + 7,8-Didemethyl-8-hydroxy-5-deazariboflavin <=> GMP + Dehydro coenzyme F420-0 (R12648, EC 2.7.8.28). Catalysed by LPPG:FO 2-phospho-L-lactate transferase: cofD.
Dehydro coenzyme F420-0 <=> Coenzyme F420-0. Coenzyme F420-0 + FMN <=> Dehydro coenzyme F420-0 + Reduced FMN (R12720, EC 1.3.8.17). Catalysed by dehydro coenzyme F420 reductase / coenzyme F420-0:L-glutamate ligase / coenzyme F420-1:gamma-L-glutamate ligase: PT015_23825.
Oxaloacetate <=> L-Aspartate. L-Aspartate + H2O + Oxygen <=> Oxaloacetate + Ammonia + Hydrogen peroxide (R00357, EC 1.4.3.16). Catalysed by L-aspartate oxidase: PT015_04635.
2-Oxoglutarate <=> Succinyl-CoA. 2-Oxoglutarate + CoA + NAD+ <=> Succinyl-CoA + CO2 + NADH + H+ (R08549, EC 1.2.1.105). Catalysed by dihydrolipoyl dehydrogenase: lpdA; multifunctional 2-oxoglutarate metabolism enzyme: PT015_10680.
D-Glutamate <=> D-Glutamine. D-Glutamine + H2O <=> D-Glutamate + Ammonia (R01579, EC 3.5.1.2). Catalysed by phosphoribosylformylglycinamidine synthase subunit PurQ / glutaminase: purQ.
(3S)-Citramalyl-CoA <=> (S)-2-Methylmalate. Succinyl-CoA + (S)-2-Methylmalate <=> Succinate + (3S)-Citramalyl-CoA (R03154, EC 2.8.3.22). Catalysed by itaconate CoA-transferase: PT015_14135.
Lanosterol <=> 4,4-Dimethyl-5alpha-cholesta-8,14,24-trien-3beta-ol. Lanosterol + 6 Reduced ferredoxin + 6 H+ + 3 Oxygen <=> 4,4-Dimethyl-5alpha-cholesta-8,14,24-trien-3beta-ol + Formate + 6 Oxidized ferredoxin + 4 H2O (R12323, EC 1.14.15.36). Catalysed by sterol 14alpha-demethylase: PT015_14930.
Succinate semialdehyde <=> 2,4-Dihydroxyhept-2-enedioate. Succinate semialdehyde + Pyruvate <=> 2,4-Dihydroxyhept-2-enedioate (R01647, EC 4.1.2.52). Catalysed by 4-hydroxy-2-oxoheptanedioate aldolase: PT015_09800.
2-Hydroxy-2,4-pentadienoate <=> 2-Hydroxy-6-oxonona-2,4-diene-1,9-dioate. 2-Hydroxy-2,4-pentadienoate + Succinate <=> 2-Hydroxy-6-oxonona-2,4-diene-1,9-dioate + H2O (R02603, EC 3.7.1.14). Catalysed by 2-hydroxy-6-oxonona-2,4-dienedioate hydrolase: PT015_14005, PT015_14330.
2-Methylpropanoyl-CoA <=> 2-Methylprop-2-enoyl-CoA. 2-Methylpropanoyl-CoA + Acceptor <=> 2-Methylprop-2-enoyl-CoA + Reduced acceptor (R02661, EC 1.3.8.5, 1.3.8.7). Catalysed by acyl-CoA dehydrogenase: PT015_00050, PT015_00135, PT015_06165, PT015_12760, PT015_13280, PT015_14120, PT015_14145, PT015_16620, PT015_16680, PT015_17285, PT015_18565, PT015_18810, PT015_19000, PT015_24445; short-chain 2-methylacyl-CoA dehydrogenase: PT015_08870.
2-Methylprop-2-enoyl-CoA <=> (S)-3-Hydroxyisobutyryl-CoA. 2-Methylprop-2-enoyl-CoA + H2O <=> (S)-3-Hydroxyisobutyryl-CoA (R04224, EC 4.2.1.17). Catalysed by enoyl-CoA hydratase: PT015_01000, PT015_04080, PT015_08855, PT015_11950; 3-hydroxyacyl-CoA dehydrogenase / enoyl-CoA hydratase / 3-hydroxybutyryl-CoA epimerase: PT015_13760.
(S)-3-Hydroxyisobutyrate <=> (S)-Methylmalonate semialdehyde. (S)-3-Hydroxyisobutyrate + NAD+ <=> (S)-Methylmalonate semialdehyde + NADH + H+ (R05066, EC 1.1.1.31). Catalysed by 3-hydroxyisobutyrate dehydrogenase: mmsB (PT015_22635).
(S)-Methylmalonate semialdehyde <=> Propanoyl-CoA. (S)-Methylmalonate semialdehyde + CoA + NAD+ <=> Propanoyl-CoA + CO2 + NADH + H+ (R00935, EC 1.2.1.27). Catalysed by malonate-semialdehyde dehydrogenase (acetylating) / methylmalonate-semialdehyde dehydrogenase: PT015_22645.
(S)-Methylmalonate semialdehyde <=> Methylmalonate. (S)-Methylmalonate semialdehyde + NAD+ + H2O <=> Methylmalonate + NADH + H+ (R03869, EC 1.2.1.3). Catalysed by aldehyde dehydrogenase (NAD+): PT015_00665, PT015_08985, PT015_09525, PT015_09945, PT015_10130, PT015_11110, PT015_13945, PT015_14910, PT015_18655, PT015_18980, PT015_19505, PT015_20175.
(S)-Methylmalonate semialdehyde <=> L-3-Aminoisobutanoate. L-3-Aminoisobutanoate + 2-Oxoglutarate <=> (S)-Methylmalonate semialdehyde + L-Glutamate (R04188, EC 2.6.1.22). Catalysed by 4-aminobutyrate aminotransferase / (S)-3-amino-2-methylpropionate transaminase / 5-aminovalerate transaminase: gabT.
2-Phenylacetamide <=> Phenylacetic acid. 2-Phenylacetamide + H2O <=> Phenylacetic acid + Ammonia (R02540, EC 3.5.1.4). Catalysed by amidase: PT015_01885, PT015_07995, PT015_10525.
Phenylacetic acid <=> Phenylacetaldehyde. Phenylacetaldehyde + NAD+ + H2O <=> Phenylacetic acid + NADH + H+ (R02536, EC 1.2.1.39). Catalysed by phenylacetaldehyde dehydrogenase: PT015_17915.
Benzene-1,2,4-triol <=> 2-Maleylacetate. Benzene-1,2,4-triol + Oxygen <=> 2-Maleylacetate (R03891, EC 1.13.11.37). Catalysed by hydroxyquinol 1,2-dioxygenase: PT015_00440.
Benzene-1,2,4-triol <=> 3-Hydroxy-cis,cis-muconate. Benzene-1,2,4-triol + Oxygen <=> 3-Hydroxy-cis,cis-muconate (R04061, EC 1.13.11.37). Catalysed by hydroxyquinol 1,2-dioxygenase: PT015_00440.
L-Phenylalanine <=> 2-Phenylacetamide. L-Phenylalanine + Oxygen <=> 2-Phenylacetamide + CO2 (R00698, EC 1.11.1.21). Catalysed by catalase-peroxidase: katG (PT015_06285).
4-Hydroxyphenylacetaldehyde <=> 4-Hydroxyphenylacetate. 4-Hydroxyphenylacetaldehyde + NAD+ + H2O <=> 4-Hydroxyphenylacetate + NADH + H+ (R02695, EC 1.2.1.39). Catalysed by phenylacetaldehyde dehydrogenase: PT015_17915.
4-Coumaryl alcohol <=> p-Hydroxyphenyl lignin (R04007, EC 1.11.1.21). Catalysed by catalase-peroxidase: katG.
Coniferyl alcohol <=> Guaiacyl lignin (R02596, EC 1.11.1.21). Catalysed by catalase-peroxidase: katG.
Sinapyl alcohol <=> Syringyl lignin (R03919, EC 1.11.1.21). Catalysed by catalase-peroxidase: katG.
Itaconate <=> Itaconyl-CoA. ATP + Itaconate + CoA <=> ADP + Orthophosphate + Itaconyl-CoA (R02404, EC 6.2.1.5). Catalysed by succinyl-CoA synthetase alpha subunit: sucD; succinyl-CoA synthetase beta subunit: sucC.
Itaconate <=> Itaconyl-CoA. Succinyl-CoA + Itaconate <=> Succinate + Itaconyl-CoA (R02407, EC 2.8.3.-). Catalysed by itaconate CoA-transferase: PT015_14135.
D-Fructose 6-phosphate <=> D-Fructose 1,6-bisphosphate. Diphosphate + D-Fructose 6-phosphate <=> Orthophosphate + D-Fructose 1,6-bisphosphate (R00764, EC 2.7.1.90). Catalysed by ATP-dependent phosphofructokinase / diphosphate-dependent phosphofructokinase: PT015_01275.
GTP <=> GMP. GTP + H2O <=> GMP + Diphosphate (R00426, EC 3.6.1.9). Catalysed by nucleoside triphosphate diphosphatase: PT015_12130.
GTP <=> Guanosine 3'-diphosphate 5'-triphosphate. ATP + GTP <=> AMP + Guanosine 3'-diphosphate 5'-triphosphate (R00429, EC 2.7.6.5). Catalysed by GTP diphosphokinase / guanosine-3',5'-bis(diphosphate) 3'-diphosphatase: PT015_03260.
Guanosine 3'-diphosphate 5'-triphosphate <=> Guanosine 3',5'-bis(diphosphate). Guanosine 3'-diphosphate 5'-triphosphate + H2O <=> Guanosine 3',5'-bis(diphosphate) + Orthophosphate (R03409, EC 3.6.1.11, 3.6.1.40). Catalysed by exopolyphosphatase / guanosine-5'-triphosphate,3'-diphosphate pyrophosphatase: PT015_12105, PT015_21125.
Guanosine 3',5'-bis(diphosphate) <=> GDP. Guanosine 3',5'-bis(diphosphate) + H2O <=> GDP + Diphosphate (R00336, EC 3.1.7.2). Catalysed by GTP diphosphokinase / guanosine-3',5'-bis(diphosphate) 3'-diphosphatase: PT015_03260.
GDP <=> GTP. GTP + Pyruvate <=> GDP + Phosphoenolpyruvate (R00430, EC 2.7.1.40). Catalysed by pyruvate kinase: pyk.
GTP <=> 3',5'-Cyclic GMP. GTP <=> 3',5'-Cyclic GMP + Diphosphate (R00434, EC 4.6.1.1). Catalysed by adenylate cyclase: PT015_04770, PT015_09520, PT015_10515, PT015_15950, PT015_22945.
Guanosine <=> Guanine. Guanosine + H2O <=> Guanine + D-Ribose (R01677, EC 3.2.2.1). Catalysed by purine nucleosidase: PT015_23130.
Guanine <=> GMP. GMP + Diphosphate <=> Guanine + 5-Phospho-alpha-D-ribose 1-diphosphate (R01229, EC 2.4.2.8). Catalysed by hypoxanthine phosphoribosyltransferase: hpt (PT015_15870).
Xanthosine <=> Xanthine. Xanthosine + H2O <=> Xanthine + D-Ribose (R02143, EC 3.2.2.1). Catalysed by purine nucleosidase: PT015_23130.
Xanthine <=> Xanthosine 5'-phosphate. Xanthosine 5'-phosphate + Diphosphate <=> Xanthine + 5-Phospho-alpha-D-ribose 1-diphosphate (R02142, EC 2.4.2.8). Catalysed by hypoxanthine phosphoribosyltransferase: hpt.
Xanthosine <=> Xanthine. Xanthosine + Orthophosphate <=> Xanthine + alpha-D-Ribose 1-phosphate (R02297, EC 2.4.2.1). Catalysed by purine-nucleoside phosphorylase: PT015_23545.
1,7-Dimethylxanthine <=> 5-Acetylamino-6-formylamino-3-methyluracil (R07940, EC 2.3.1.5). Catalysed by arylamine N-acetyltransferase: PT015_15540.
dGTP <=> dGMP. dGTP + H2O <=> dGMP + Diphosphate (R01855, EC 3.6.1.-). Catalysed by XTP/dITP diphosphohydrolase: rdgB (PT015_09595).
dGTP <=> Deoxyguanosine. dGTP + H2O <=> Deoxyguanosine + Triphosphate (R01856, EC 3.1.5.1). Catalysed by dGTPase: PT015_07950.
Deoxyguanosine <=> Guanine. Deoxyguanosine + Orthophosphate <=> Guanine + 2-Deoxy-D-ribose 1-phosphate (R01969, EC 2.4.2.1). Catalysed by purine-nucleoside phosphorylase: PT015_23545.
Dihydrofolate <=> Folate. Dihydrofolate + NAD+ <=> Folate + NADH + H+ (R02235, EC 1.5.1.3). Catalysed by dihydrofolate reductase: PT015_02400.
Folate <=> Tetrahydrofolate. Tetrahydrofolate + 2 NAD+ <=> Folate + 2 NADH + 2 H+ (R00937, EC 1.5.1.3). Catalysed by dihydrofolate reductase: PT015_02400.
Folinic acid <=> 5,10-Methenyltetrahydrofolate. ATP + Folinic acid + H+ <=> ADP + Orthophosphate + 5,10-Methenyltetrahydrofolate (R02301, EC 6.3.3.2). Catalysed by 5-formyltetrahydrofolate cyclo-ligase: PT015_12670.
Tetrahydrofolate <=> 10-Formyltetrahydrofolate. L-Methionyl-tRNA + 10-Formyltetrahydrofolate <=> Tetrahydrofolate + N-Formylmethionyl-tRNA (R03940, EC 2.1.2.9). Catalysed by methionyl-tRNA formyltransferase: fmt (PT015_03725).
Tetrahydrofolate <=> 5,10-Methenyltetrahydrofolate. 5'-Phosphoribosylglycinamide + 5,10-Methenyltetrahydrofolate + H2O <=> 5'-Phosphoribosyl-N-formylglycinamide + Tetrahydrofolate (R04326, EC 2.1.2.2). Catalysed by phosphoribosylglycinamide formyltransferase 1: purN.
Folate <=> Tetrahydrofolate. Tetrahydrofolate + 2 NADP+ <=> Folate + 2 NADPH + 2 H+ (R00940, EC 1.5.1.3). Catalysed by dihydrofolate reductase: PT015_02400.
Dihydrofolate <=> Folate. Dihydrofolate + NADP+ <=> Folate + NADPH + H+ (R02236, EC 1.5.1.3). Catalysed by dihydrofolate reductase: PT015_02400.
L-Methionine <=> Methanethiol. O-Acetyl-L-homoserine + Methanethiol <=> L-Methionine + Acetate (R00651, EC 2.5.1.49). Catalysed by O-acetylhomoserine (thiol)-lyase: PT015_23360.
Thiosulfate <=> Sulfite. Thiosulfate + Cyanide ion <=> Sulfite + Thiocyanate (R01931, EC 2.8.1.1). Catalysed by thiosulfate/3-mercaptopyruvate sulfurtransferase: PT015_13505, PT015_14530, PT015_23660.
Adenylyl sulfate <=> P1,P4-Bis(5'-adenosyl)tetraphosphate. Adenylyl sulfate + ATP <=> Sulfate + P1,P4-Bis(5'-adenosyl)tetraphosphate (R01618, EC 2.7.7.53). Catalysed by ATP adenylyltransferase: PT015_03045.
AMP <=> Adenosine. ATP + Adenosine <=> ADP + AMP (R00185, EC 2.7.1.20). Catalysed by adenosine kinase: PT015_07155.
Adenosine <=> Adenine. Adenosine + H2O <=> Adenine + D-Ribose (R01245, EC 3.2.2.1). Catalysed by purine nucleosidase: PT015_23130.
Adenosine <=> Adenine. Adenosine + Orthophosphate <=> Adenine + alpha-D-Ribose 1-phosphate (R01561, EC 2.4.2.1). Catalysed by purine-nucleoside phosphorylase: PT015_23545; purine-nucleoside/S-methyl-5'-thioadenosine phosphorylase / adenosine deaminase: pgeF.
AMP <=> Adenine. AMP + Diphosphate <=> Adenine + 5-Phospho-alpha-D-ribose 1-diphosphate (R00190, EC 2.4.2.7). Catalysed by adenine phosphoribosyltransferase: PT015_03255.
P1,P4-Bis(5'-adenosyl)tetraphosphate <=> ADP. ADP + ATP <=> Orthophosphate + P1,P4-Bis(5'-adenosyl)tetraphosphate (R00126, EC 2.7.7.53). Catalysed by ATP adenylyltransferase: PT015_03045.
ATP <=> AMP. ATP + H2O <=> AMP + Diphosphate (R00087, EC 3.6.1.9). Catalysed by nucleoside triphosphate diphosphatase: PT015_12130.
ATP <=> 3',5'-Cyclic AMP. ATP <=> 3',5'-Cyclic AMP + Diphosphate (R00089, EC 4.6.1.1). Catalysed by adenylate cyclase: PT015_04770, PT015_09520, PT015_10515, PT015_15950, PT015_22945.
dATP <=> dADP. dATP + Pyruvate <=> dADP + Phosphoenolpyruvate (R01138, EC 2.7.1.40). Catalysed by pyruvate kinase: pyk.
dADP <=> dAMP. ATP + dAMP <=> ADP + dADP (R01547, EC 2.7.4.3). Catalysed by adenylate kinase: PT015_22595.
Deoxyadenosine <=> Deoxyinosine. Deoxyadenosine + H2O <=> Deoxyinosine + Ammonia (R02556, EC 3.5.4.4). Catalysed by adenosine deaminase: PT015_23495.
Deoxyadenosine <=> Adenine. Deoxyadenosine + Orthophosphate <=> Adenine + 2-Deoxy-D-ribose 1-phosphate (R02557, EC 2.4.2.1). Catalysed by purine-nucleoside phosphorylase: PT015_23545.
Methanesulfonic acid <=> Sulfite. Methanesulfonic acid + Reduced FMN + Oxygen <=> FMN + Sulfite + H2O + Formaldehyde (R10206, EC 1.14.14.34, 1.14.14.5). Catalysed by alkanesulfonate monooxygenase: PT015_21510.
Methanethiol <=> Dimethyl sulfide. S-Adenosyl-L-methionine + Methanethiol <=> S-Adenosyl-L-homocysteine + Dimethyl sulfide (R11546, EC 2.1.1.334). Catalysed by methanethiol S-methyltransferase: PT015_03745.
Cob(I)yrinate a,c diamide <=> Adenosyl cobyrinate a,c diamide. Cob(I)yrinate a,c diamide + ATP <=> Adenosyl cobyrinate a,c diamide + Triphosphate (R05220, EC 2.5.1.17). Catalysed by cob(I)alamin adenosyltransferase: PT015_10245, PT015_18250; cob(I)alamin adenosyltransferase: cobO.
1-(5'-Phosphoribosyl)-5-amino-4-imidazolecarboxamide <=> 5-Amino-4-imidazolecarboxyamide. 1-(5'-Phosphoribosyl)-5-amino-4-imidazolecarboxamide + Diphosphate <=> 5-Amino-4-imidazolecarboxyamide + 5-Phospho-alpha-D-ribose 1-diphosphate (R04378, EC 2.4.2.7). Catalysed by adenine phosphoribosyltransferase: PT015_03255.
Inosine <=> Hypoxanthine. Inosine + H2O <=> Hypoxanthine + D-Ribose (R01770, EC 3.2.2.1). Catalysed by purine nucleosidase: PT015_23130.
Hypoxanthine <=> Deoxyinosine. Deoxyinosine + Orthophosphate <=> Hypoxanthine + 2-Deoxy-D-ribose 1-phosphate (R02748, EC 2.4.2.1). Catalysed by purine-nucleoside phosphorylase: PT015_23545.
IMP <=> Hypoxanthine. IMP + Diphosphate <=> Hypoxanthine + 5-Phospho-alpha-D-ribose 1-diphosphate (R01132, EC 2.4.2.8). Catalysed by hypoxanthine phosphoribosyltransferase: hpt.
IMP <=> GMP. IMP + Ammonia + NADP+ <=> GMP + NADPH + H+ (R01134, EC 1.7.1.7). Catalysed by GMP reductase: PT015_05725.
Dimethylallyl diphosphate <=> tRNA containing 6-isopentenyladenosine. Dimethylallyl diphosphate + tRNA adenine <=> Diphosphate + tRNA containing 6-isopentenyladenosine (R01122, EC 2.5.1.75). Catalysed by tRNA dimethylallyltransferase: miaA (PT015_02590).
3-Methyl-2-oxobutanoic acid <=> L-Valine. L-Valine + Pyruvate <=> 3-Methyl-2-oxobutanoic acid + L-Alanine (R01215, EC 2.6.1.66). Catalysed by alanine-synthesizing transaminase: PT015_20110.
D-Fructose <=> D-Fructose 6-phosphate. ATP + D-Fructose <=> ADP + D-Fructose 6-phosphate (R00760, EC 2.7.1.4). Catalysed by fructokinase: PT015_13060.
D-Fructose 1-phosphate <=> Glycerone phosphate. D-Fructose 1-phosphate <=> Glycerone phosphate + D-Glyceraldehyde (R02568, EC 4.1.2.13). Catalysed by fructose-bisphosphate aldolase, class I: PT015_00495; fructose-bisphosphate aldolase, class II: fbaA.
alpha-D-Glucose <=> beta-D-Glucose (R01602, EC 5.1.3.3). Catalysed by aldose 1-epimerase: PT015_20215.
beta-D-Glucose <=> beta-D-Glucose 6-phosphate. ATP + beta-D-Glucose <=> ADP + beta-D-Glucose 6-phosphate (R01600, EC 2.7.1.2). Catalysed by glucokinase: PT015_22160.
beta-D-Glucose <=> beta-D-Glucose 6-phosphate. Polyphosphate + beta-D-Glucose <=> Polyphosphate + beta-D-Glucose 6-phosphate (R02187, EC 2.7.1.63). Catalysed by polyphosphate glucokinase: PT015_02725.

The pathway described above: Metabolic pathways - Candidatus Mycobacterium wuenschmannii
KEGG pathway mwu01100
